AGORA2 Streptococcus mutans 14D: Glycine, serine, alanine, and threonine metabolism
Organism: Streptococcus mutans 14D
14 reactions and 15 genes.

- L-aspartate + ATP => 4-Phospho-L-aspartate + ADP in the cytosol. aspartate kinase, irreversible, encoded by 857113.3.214.peg.
- L-Aspartate 4-semialdehyde + NADP+ + phosphate <=> 4-Phospho-L-aspartate + H+ + NADPH in the cytosol. aspartate-semialdehyde dehydrogenase (EC 1.2.1.11), encoded by 857113.3.774_2.peg.
- Choline + NAD+ => betaine aldehyde + H+ + NADH in the cytosol. choline dehydrogenase (EC 1.1.1.-, 1.1.1.1), encoded by SMU92_RS00750 or SMU92_RS07875.
- S-Aminomethyldihydrolipoylprotein + 5,6,7,8-Tetrahydrofolate => Dihydrolipolprotein + 5,10-Methylenetetrahydrofolate + Ammonium in the cytosol. glycine cleavage complex (EC 2.1.2.10), encoded by SMU92_RS07515 or purN [WP_002280381.1].
- Dihydrolipolprotein + NAD+ => H+ + Lipoylprotein + NADH in the cytosol. glycine-cleavage complex (EC 1.8.1.4), encoded by WP_002303135.1.
- L-serine + 5,6,7,8-Tetrahydrofolate <=> Glycine + H2O + 5,10-Methylenetetrahydrofolate in the cytosol. Glycine Hydroxymethyltransferase, Reversible (EC 2.1.2.1), encoded by 857113.3.126.peg.
- L-homoserine + NAD+ <=> L-Aspartate 4-semialdehyde + H+ + NADH in the cytosol. homoserine dehydrogenase (NADH) (EC 1.1.1.3), encoded by 857113.3.753.peg.
- L-homoserine + NADP+ <=> L-Aspartate 4-semialdehyde + H+ + NADPH in the cytosol. homoserine dehydrogenase (NADPH) (EC 1.1.1.3), encoded by 857113.3.753.peg.
- ATP + L-homoserine => ADP + H+ + O-phosphonato-L-homoserine(2-) in the cytosol. homoserine kinase (EC 2.7.1.39), encoded by 857113.3.754_6.peg.
- H2O + O-phosphonato-L-homoserine(2-) => phosphate + L-threonine in the cytosol. Threonine Synthase (EC 4.2.3.1), encoded by 857113.3.453.peg.
- L-threonine => 2-Oxobutanoate + Ammonium in the cytosol. L-Threonine Deaminase (EC 4.3.1.19), encoded by 857113.3.798_3.peg.
- 3-Phospho-D-glycerate + NAD+ <=> 3-phosphonatooxypyruvate(3-) + H+ + NADH in the cytosol. 3-Phospho-D-glycerateNAD+ 2-oxidoreductase (EC 1.1.1.95), encoded by 857113.3.588.peg.
- 3-phosphonatooxypyruvate(3-) + L-glutamate => 2-Oxoglutarate + O-Phospho-L-serine in the cytosol. Phosphoserine Transaminase (EC 2.6.1.52), encoded by 857113.3.585_2.peg.
- H2O + O-Phospho-L-serine => phosphate + L-serine in the cytosol. Phosphoserine Phosphatase (L-Serine) (EC 3.1.3.3), encoded by 857113.3.670_4.peg.

Genes: 857113.3.774_2.peg, 857113.3.214.peg, SMU92_RS00750, SMU92_RS07875, SMU92_RS07515, purN, WP_002303135.1, 857113.3.126.peg, 857113.3.753.peg, 857113.3.754_6.peg, 857113.3.588.peg, 857113.3.585_2.peg, 857113.3.670_4.peg, 857113.3.798_3.peg, 857113.3.453.peg